Thiamine metabolism in Sinorhizobium meliloti 1021
Subsystem of Sinorhizobium_meliloti_1021 (zoey-rw/soil_microbe_GEMs), a genome-scale metabolic model of Sinorhizobium meliloti 1021. It holds 7 reactions and 7 genes.
The model file names no subsystems; reactions are grouped by the subsystem or pathway that their identifiers have in BiGG, VMH, KEGG or MetaCyc, so a group may be only a fragment of its pathway.

reaction | equation | compartment | EC | gene rule | PMID
Hydroxymethylpyrimidine kinase | ATP + Toxopyrimidine <=> ADP + H+ + 4-Amino-5-phosphomethyl-2-methylpyrimidine | cytoplasm | 2.7.1.49 | COBRAProtein331 [smb20962] | -
Phoshomethylpyrimidine kinase | ATP + 4-Amino-5-phosphomethyl-2-methylpyrimidine <=> ADP + 4-Amino-2-methyl-5-diphosphomethylpyrimidine | cytoplasm | 2.7.4.7 | COBRAProtein331 [smb20962] | -
2-Methyl-4-amino-5-hydroxymethylpyrimidine diphosphate 4-methyl-4-aminopyridine-5-methyltransferase | H+ + 4-Methyl-5--2-phosphoethyl-thiazole + 4-Amino-2-methyl-5-diphosphomethylpyrimidine <=> PPi + Thiamine phosphate | cytoplasm | 2.5.1.3 | COBRAProtein1266 [smc03996] or COBRAProtein263 [smb20618] | -
Thiamine-phosphate kinase | ATP + Thiamine phosphate => ADP + TPP | cytoplasm | 2.7.4.16 | COBRAProtein1265 [smc03995] | -
glycine oxidase | O2 + Glycine => H2O2 + Iminoglycine | cytoplasm | 1.4.3.19 | COBRAProtein261 [smb20616] | -
1-deoxy-D-xylulose-5-phosphate synthase | Pyruvate + H+ + Glyceraldehyde3-phosphate => CO2 + 1-deoxy-D-xylulose5-phosphate | cytoplasm | 2.2.1.7 | COBRAProtein660 [smc00972] | -
ATP:thiamin pyrophosphotransferase | ATP + Thiamin => AMP + TPP + H+ | cytoplasm | 2.7.6.2 | COBRAProtein1238 [smc03867] | -

Genes: COBRAProtein331, COBRAProtein261, COBRAProtein1266, COBRAProtein263, COBRAProtein1265, COBRAProtein660, COBRAProtein1238